AGORA2 Staphylococcus xylosus NJ: NAD metabolism
Organism: Staphylococcus xylosus NJ
11 reactions and 8 genes.

- ATP + Nicotinamide adenine dinucleotide -> ADP + proton + Nicotinamide adenine dinucleotide phosphate in the cytosol. NAD Kinase (EC 2.7.1.23), encoded by g.31520.CDS.345.
- dTTP + Nicotinamide adenine dinucleotide -> dTDP + proton + Nicotinamide adenine dinucleotide phosphate in the cytosol. NAD kinase (dTTP) (EC 2.7.1.23), encoded by g.31520.CDS.345.
- ATP + proton + NMN -> Nicotinamide adenine dinucleotide + Diphosphate in the cytosol. nicotinamide-nucleotide adenylyltransferase (EC 2.7.7.1, 2.7.7.18), encoded by g.31520.CDS.2067.
- ADP + proton + NMN -> ATP + N-Ribosylnicotinamide in the cytosol. NMN phosphatase (EC 3.1.3.2), encoded by g.31520.CDS.2265.
- hydrogenphosphate + N-Ribosylnicotinamide <-> proton + Nicotinamide + alpha-D-Ribose 1-phosphate in the cytosol. Purine-Nucleoside Phosphorylase (EC 2.4.2.-, 2.4.2.1), encoded by g.31520.CDS.229.
- Water + Nicotinamide -> Nicotinate + Ammonium in the cytosol. nicotinamidase (EC 3.5.1.19), encoded by g.31520.CDS.1710.
- proton + Nicotinate + 5-Phospho-alpha-D-ribose 1-diphosphate -> Nicotinate D-ribonucleotide + Diphosphate in the cytosol. NAPRTase (EC 2.4.2.11), encoded by g.31520.CDS.1205.
- ATP + proton + Nicotinate D-ribonucleotide -> Deamino-NAD+ + Diphosphate in the cytosol. Nicotinate-Nucleotide Adenylyltransferase (EC 2.7.7.1, 2.7.7.18), encoded by 1262650.3.2655_4.peg.
- ATP + Deamino-NAD+ + Ammonium -> AMP + proton + Nicotinamide adenine dinucleotide + Diphosphate in the cytosol. NAD synthase (nh3) (EC 6.3.1.5, 6.3.5.1), encoded by 1262650.3.1489.peg.
- 5,6-Dimethylbenzimidazole + Nicotinate D-ribonucleotide -> N1-(5-Phospho-alpha-D-ribosyl)-5,6-dimethylbenzimidazole + proton + Nicotinate in the cytosol. Nicotinate-nucleotide dimethylbenzimidazole phosphoribosyltransferase (EC 2.4.2.21), no gene assigned.
- proton + Nicotinate + alpha-D-Ribose 1-phosphate <-> Nicotinate D-ribonucleoside + hydrogenphosphate in the cytosol. nucleotide phosphatase (EC 2.4.2.1), encoded by g.31520.CDS.229.